folate polyglutamylation in an organism or community that the file does not name
Subsystem of Gallimonas_sp944367465_corn_gapFilled_adapted (ParkinsonLab/Chicken_microbiome), a genome-scale metabolic model of an organism or community that the file does not name. It holds 3 reactions and 2 genes.

reaction | equation | compartment | EC | gene rule | PMID
rxn00690_c0: Formate:tetrahydrofolate ligase (ADP-forming) | ATP + Formate + Tetrahydrofolate → ADP + Phosphate + 10-Formyltetrahydrofolate | cytosol | 6.3.4.3 | k141_954_3_1238 | -
rxn00692_c0: 5,10-Methylenetetrahydrofolate:glycine hydroxymethyltransferase | H2O + Glycine + 5-10-Methylenetetrahydrofolate ⇌ L-Serine + Tetrahydrofolate | cytosol | 2.1.2.1 | k141_615_3345_2110 | -
rxn15964_c0: 5,10-methylenetetrahydromethanopterin:glycine hydroxymethyltransferase | L-Serine + H4MPT → H2O + Glycine + 5,10-Methylenetetrahydromethanopterin | cytosol | 2.1.2.1 | k141_615_3345_2110 | - Closed in the default model.

Genes: k141_954_3_1238, k141_615_3345_2110